Methionine Metabolism in an organism or community that the file does not name
Subsystem of B_bin.33 (SizheQiu/OralMicroIX), a genome-scale metabolic model of an organism or community that the file does not name. It holds 8 reactions and 5 genes.
The model file names no subsystems; reactions are grouped by the subsystem or pathway that their identifiers have in BiGG, VMH, KEGG or MetaCyc, so a group may be only a fragment of its pathway.

1. L-methionine-S-oxide reductase, EC 1.8.4.13, 1.8.4.14
   L-Methionine Sulfoxide + Reduced thioredoxin → H2O + L-Methionine + Oxidized thioredoxin  (cytosol)
   Genes: k141_963272_length_10441_cov_29_6340_10
   KEGG R02025; MetaNetX MNXR101484

2. Methionine adenosyltransferase, EC 2.5.1.6
   ATP + H2O + L-Methionine → S-Adenosyl-L-methionine + Phosphate + Diphosphate  (cytosol)
   Genes: k141_1180879_length_27988_cov_44_5709_2
   Rhea 21080, 21081; KEGG R00177; MetaNetX MNXR101407

3. Cytosine 5 methyltransferase, EC 2.1.1.37
   S-Adenosyl-L-methionine + Cytosine ⇌ 5-Methylcytosine + S-Adenosyl-L-homocysteine + H+  (cytosol)
   Genes: k141_963272_length_10441_cov_29_6340_3
   MetaNetX MNXR97062

4. Adenosylhomocysteinase, EC 3.3.1.1
   S-Adenosyl-L-homocysteine + H2O ⇌ Adenosine + L-Homocysteine  (cytosol)
   Rhea 21708, 21709; KEGG R00192; MetaNetX MNXR95492

5. Homocysteine S-methyltransferase, EC 2.1.1.10
   S-Adenosyl-L-methionine + L-Homocysteine → S-Adenosyl-L-homocysteine + H+ + L-Methionine  (cytosol)
   Genes: k141_254264_length_59705_cov_40_8283_13
   Rhea 21820, 21821; KEGG R00650; MetaNetX MNXR100577

6. Methionine g lyase, EC 4.4.1.11
   H2O + L-Methionine → 2-Oxobutanoate + Methanethiol + Ammonium  (cytosol)
   Genes: k141_1472464_length_45716_cov_41_6822_34
   Rhea 23800, 23801; KEGG R00654; MetaNetX MNXR101474

7. Methionine synthase, EC 2.1.1.13
   5-Methyltetrahydrofolate + L-Homocysteine → H+ + L-Methionine + 5,6,7,8-Tetrahydrofolate  (cytosol)
   Rhea 11172, 11173; KEGG R00946; MetaNetX MNXR101481

8. L-methionine-R-sulfoxide reductase, EC 1.8.4.14
   L-methionine-R-sulfoxide + Reduced thioredoxin → H2O + L-Methionine + Oxidized thioredoxin  (cytosol)
   Genes: k141_963272_length_10441_cov_29_6340_10
   KEGG R07608; MetaNetX MNXR138594